Pf_fromGenome_PpBiomass_gapfilled_ATPM_v6 (auz107/DS_Lab): Tyrosine metabolism
Organism: an organism or community that the file does not name
7 reactions and 8 genes.
The model file names no subsystems; reactions are grouped by the subsystem or pathway that their identifiers have in BiGG, VMH, KEGG or MetaCyc, so a group may be only a fragment of its pathway.

1. 3,4-Dihydroxyphenylacetate:oxygen 2,3-oxidoreductase (decyclizing) (rxn02366_c0), EC 1.13.11.15
   Homoprotocatechuate + O2 => 5-Carboxymethyl-2-hydroxymuconic semialdehyde + H+  (cytosol_0)
   Genes: kb|g.392.peg.2665

2. 5-carboxymethyl-2-hydroxymuconic-semialdehyde:NAD+ oxidoreductase (rxn03055_c0), EC 1.1.1.312, 1.2.1.45, 1.2.1.60
   5-Carboxymethyl-2-hydroxymuconic semialdehyde + H2O + NAD => NADH + 2 H+ + 5-Carboxymethyl-2-hydroxymuconate  (cytosol_0)
   Genes: kb|g.392.peg.2407

3. 5-Carboxymethyl-2-hydroxymuconate (rxn03040_c0), EC 5.3.3.10
   5-Carboxymethyl-2-hydroxymuconate <=> 5-Carboxy-2-oxohept-3-enedioate  (cytosol_0)
   Genes: kb|g.392.peg.2505

4. 5-Oxopent-3-ene-1,2,5-tricarboxylate carboxy-lyase (rxn03041_c0), EC 4.1.1.68
   5-Carboxy-2-oxohept-3-enedioate + H+ => CO2 + 2-Hydroxyhepta-2,4-dienedioate  (cytosol_0)
   Genes: kb|g.392.peg.2603 or kb|g.392.peg.2305 or kb|g.392.peg.2074

5. rxn02885 (rxn02885_c0), EC 5.3.2.M1, 5.3.3.-
   2-Hydroxyhepta-2,4-dienedioate => 2-Oxohept-3-enedioate  (cytosol_0)
   Genes: kb|g.392.peg.2603 or kb|g.392.peg.2074

6. rxn02883 (rxn02883_c0), EC 4.2.1.-
   2,4-Dihydroxyhept-2-enedioate => H2O + 2-Oxohept-3-enedioate  (cytosol_0)
   Genes: kb|g.392.peg.2802

7. rxn01203 (rxn01203_c0), EC 4.1.2.-
   2,4-Dihydroxyhept-2-enedioate => 4-Oxobutanoate + Pyruvate  (cytosol_0)
   Genes: kb|g.392.peg.2436